Genome-scale model of Yarrowia lipolytica W29 (yhong075-sketch/iyali26_gem): Pyruvate metabolism
Organism: Yarrowia lipolytica
14 reactions and 20 genes.

1. acetyl-CoA C-acetyltransferase, EC 2.3.1.9
   2 acetyl-CoA <=> CoA + acetoacetyl-CoA  (cytoplasm)
   Genes: YALI1_B11532g

2. acetyl-CoA C-acetyltransferase, EC 2.3.1.9
   2 acetyl-CoA <=> CoA + acetoacetyl-CoA  (mitochondria)
   Genes: COBRAProtein84

3. acetyl-CoA hydrolase, EC 3.1.2.1
   H2O + acetyl-CoA => CoA + acetate  (mitochondria)
   Genes: COBRAProtein87

4. hydroxyacylglutathione hydrolase, EC 3.1.2.6
   H2O + (R)-S-lactoylglutathione => (R)-lactate + glutathione  (mitochondria)
   Genes: YALI1_D08946g

5. (R)-lactate:ferricytochrome-c 2-oxidoreductase, EC 1.1.2.4
   2 ferricytochrome c + (R)-lactate => 2 ferrocytochrome c + pyruvate + 2 H+_p+1  (mitochondria)
   Genes: YALI1_E03870g and COBRAProtein2

6. malic enzyme (NADP), EC 1.1.1.42, 1.1.1.38, 1.1.1.39, 1.1.1.40
   NAD + (S)-malate => pyruvate + NADH + CO2  (mitochondria)
   Genes: COBRAProtein484

7. (S)-Lactate:ferricytochrome-c 2-oxidoreductase, EC 1.1.2.3
   2 ferricytochrome c + (S)-lactate => 2 ferrocytochrome c + pyruvate + 2 H+_p+1  (mitochondria)
   Genes: YALI1_E25400g

8. (R)-lactate:ferricytochrome-c 2-oxidoreductase, EC 1.1.2.4
   (R)-lactate [cytoplasm] + 2 ferricytochrome c [mitochondria] => 2 ferrocytochrome c [mitochondria] + pyruvate [cytoplasm] + 2 H+_p+1 [cytoplasm]
   Genes: (COBRAProtein2 and YALI1_E03870g) or YALI1_C08548g

9. L-lactaldehyde:NADP+ 1-oxidoreductase, EC 1.2.1.49, 1.1.1.21, 1.1.1.283
   H+_p+1 + NADPH + methylglyoxal => NADP(+)_C21H28N7O17P3 + (S)-lactaldehyde  (cytoplasm)
   Genes: YALI1_D09870g or YALI1_D09034g or YALI1_D15398g or YALI1_F12666g or YALI1_F32287g or YALI1_C28263g or YALI1_D11256g or YALI1_D14453g or YALI1_F12649g

10. lactaldehyde dehydrogenase, EC 1.2.1.22, 1.2.1.21, 1.2.1.3, 1.2.1.-
   H2O + NAD + (S)-lactaldehyde => (S)-lactate + NADH  (cytoplasm)

11. (S)-lactate:ferricytochrome-c 2-oxidoreductase, EC 1.1.2.3, 1.1.2.4
   2 ferricytochrome c [mitochondria] + (S)-lactate [cytoplasm] => 2 ferrocytochrome c [mitochondria] + pyruvate [cytoplasm] + 2 H+_p+1 [cytoplasm]
   Genes: YALI1_E03870g and COBRAProtein2

12. pyruvate decarboxylase, EC 4.1.1.1
   pyruvate => CO2 + acetaldehyde  (cytoplasm)
   Genes: YALI1_D12832g

13. hydroxyacylglutathione hydrolase, EC 3.1.2.6
   H2O + (R)-S-lactoylglutathione => (R)-lactate + glutathione  (cytoplasm)
   Genes: YALI1_D08946g

14. lactoylglutathione lyase, EC 4.4.1.5
   methylglyoxal + glutathione => (R)-S-lactoylglutathione  (cytoplasm)
   Genes: COBRAProtein473

Genes: COBRAProtein2, YALI1_E03870g, YALI1_C08548g, YALI1_B11532g, COBRAProtein84, COBRAProtein87, YALI1_D08946g, YALI1_D09870g, YALI1_D09034g, YALI1_D15398g, YALI1_F12666g, YALI1_F32287g, YALI1_C28263g, YALI1_D11256g, YALI1_D14453g, YALI1_F12649g, COBRAProtein473, COBRAProtein484, YALI1_D12832g, YALI1_E25400g